A KEGG organism pathway
Organism: Pseudomonas sp. UW4 (Prokaryotes > Bacteria > other Gammaproteobacteria > Pseudomonas)
Projected from a reference pathway through KEGG orthologs, so not all of it need apply to this organism.

[Reaction sequence 1]
Step 1: D-Galactonate => 2-Dehydro-3-deoxy-D-galactonate. D-Galactonate <=> 2-Dehydro-3-deoxy-D-galactonate + H2O (R03033, EC 4.2.1.6). Catalysed by galactonate dehydratase: PputUW4_01316.
Step 2: 2-Dehydro-3-deoxy-D-galactonate => 2-Dehydro-3-deoxy-6-phospho-D-galactonate. ATP + 2-Dehydro-3-deoxy-D-galactonate <=> ADP + 2-Dehydro-3-deoxy-6-phospho-D-galactonate (R03387, EC 2.7.1.58). Catalysed by 2-dehydro-3-deoxygalactonokinase: PputUW4_01314.
Step 3: 2-Dehydro-3-deoxy-6-phospho-D-galactonate => D-Glyceraldehyde 3-phosphate. 2-Dehydro-3-deoxy-6-phospho-D-galactonate <=> Pyruvate + D-Glyceraldehyde 3-phosphate (R01064, EC 4.1.2.21). Catalysed by 2-dehydro-3-deoxyphosphogalactonate aldolase: PputUW4_01315.
Step 4: D-Glyceraldehyde 3-phosphate => 3-Phospho-D-glyceroyl phosphate. D-Glyceraldehyde 3-phosphate + Orthophosphate + NAD+ <=> 3-Phospho-D-glyceroyl phosphate + NADH + H+ (R01061, EC 1.2.1.12). Catalysed by glyceraldehyde 3-phosphate dehydrogenase (phosphorylating): gap1 (PputUW4_03509), gap2 (PputUW4_04263).
Step 5: 3-Phospho-D-glyceroyl phosphate => 3-Phospho-D-glycerate. ATP + 3-Phospho-D-glycerate <=> ADP + 3-Phospho-D-glyceroyl phosphate (R01512, EC 2.7.2.3). Catalysed by phosphoglycerate kinase: pgk (PputUW4_05064).

[Reaction sequence 2 (genes listed for only part of it)]
Step 1: D-Galactose <=> alpha-D-Galactose (R10619, EC 5.1.3.3). Catalysed by aldose 1-epimerase: PputUW4_02935.
Step 2: alpha-D-Galactose => alpha-D-Galactose 1-phosphate. Reaction R01092. No gene is listed for this step.
Step 3: alpha-D-Galactose 1-phosphate + UDP-glucose <=> UDP-alpha-D-galactose + D-Glucose 1-phosphate. Reaction R00955. No gene is listed for this step.
Step 4: UDP-alpha-D-galactose <=> UDP-glucose. UDP-glucose <=> UDP-alpha-D-galactose (R00291, EC 5.1.3.2). Catalysed by UDP-glucose 4-epimerase: galE2 (PputUW4_04841).

[Further reactions]
  alpha-D-Glucose <=> alpha-D-Glucose 6-phosphate. ATP + alpha-D-Glucose <=> ADP + alpha-D-Glucose 6-phosphate (R01786, EC 2.7.1.2). Catalysed by glucokinase: glk (PputUW4_04261).
  Sucrose => D-Glucose + D-Fructose. Sucrose + H2O <=> D-Fructose + D-Glucose (R00801, EC 3.2.1.26). Catalysed by beta-fructofuranosidase: cscA (PputUW4_03371).
  Raffinose => Melibiose. Raffinose + H2O <=> Melibiose + D-Fructose (R02410, EC 3.2.1.26). Catalysed by beta-fructofuranosidase: cscA.
  Stachyose => D-Gal alpha 1->6D-Gal alpha 1->6D-Glucose. Stachyose + H2O <=> D-Gal alpha 1->6D-Gal alpha 1->6D-Glucose + D-Fructose (R03635, EC 3.2.1.26). Catalysed by beta-fructofuranosidase: cscA.
  D-Glucose 1-phosphate <=> UDP-glucose. UTP + D-Glucose 1-phosphate <=> Diphosphate + UDP-glucose (R00289, EC 2.7.7.9). Catalysed by UTP--glucose-1-phosphate uridylyltransferase: galU (PputUW4_02411).
  D-Glucose 1-phosphate <=> alpha-D-Glucose 6-phosphate (R00959, EC 5.4.2.2). Catalysed by phosphoglucomutase: pgm (PputUW4_02541); phosphomannomutase / phosphoglucomutase: algC (PputUW4_05326).

This pathway is Galactose metabolism - Pseudomonas sp. UW4.
KEGG pathway ppuu00052
Class: Metabolism > Carbohydrate metabolism

[Modules complete in this genome]
  Galactonate degradation, De Ley-Doudoroff pathway, galactonate => glycerate-3P (M00552)
